# Tryptophan metabolism - Halobacterium sp. BOL4-2
KEGG pathway habo00380
Organism: Halobacterium sp. BOL4-2 (Prokaryotes > Archaea > Methanobacteriota > Halobacterium)
Genes are placed on KEGG's reference pathway by orthology. The organism may not use every step.
Only part of this genome's gene assignments is listed here.
Class: Metabolism > Amino acid metabolism

Reactions
  3-Hydroxy-L-kynurenine => 3-Hydroxyanthranilate. 3-Hydroxy-L-kynurenine + H2O <=> 3-Hydroxyanthranilate + L-Alanine (R02668, EC 3.7.1.3). Catalysed by kynureninase: JRZ79_03505.
  L-Tryptophan => Indole. L-Tryptophan + H2O <=> Indole + Pyruvate + Ammonia (R00673, EC 4.1.99.1). Catalysed by tryptophanase: JRZ79_09325.
  3-Hydroxyanthranilate => Cinnavalininate. 2 3-Hydroxyanthranilate + 4 Oxygen <=> Cinnavalininate + 2 Superoxide + 2 Hydrogen peroxide + 2 H+ (R02670, EC 1.11.1.21). Catalysed by catalase-peroxidase: katG (JRZ79_12140).
  Indole-3-acetaldehyde => Indole-3-acetate. Indole-3-acetaldehyde + NAD+ + H2O <=> Indole-3-acetate + NADH + H+ (R02678, EC 1.2.1.3). Catalysed by aldehyde dehydrogenase (NAD+): JRZ79_02965, JRZ79_09895.
  L-Formylkynurenine => Formylanthranilate. L-Formylkynurenine + H2O <=> Formylanthranilate + L-Alanine (R03936, EC 3.7.1.3). Catalysed by kynureninase: JRZ79_03505.
  L-Kynurenine => Anthranilate. L-Kynurenine + H2O <=> Anthranilate + L-Alanine (R00987, EC 3.7.1.3). Catalysed by kynureninase: JRZ79_03505.
  2-Oxoadipate => Glutaryl-CoA. 2-Oxoadipate + CoA + NAD+ <=> Glutaryl-CoA + CO2 + NADH + H+ (R01933, EC 1.2.1.-). Catalysed by dihydrolipoyl dehydrogenase: lpdA (JRZ79_08685).
  Glutaryl-CoA => Crotonoyl-CoA. Glutaryl-CoA + Electron-transferring flavoprotein <=> Crotonoyl-CoA + Reduced electron-transferring flavoprotein + CO2 (R02488, EC 1.3.8.6). Catalysed by glutaryl-CoA dehydrogenase: JRZ79_09815.
  Acetoacetyl-CoA => Acetyl-CoA. 2 Acetyl-CoA <=> CoA + Acetoacetyl-CoA (R00238, EC 2.3.1.9). Catalysed by acetyl-CoA C-acetyltransferase: JRZ79_02605, JRZ79_03565.
  5-Hydroxyindoleacetaldehyde => 5-Hydroxyindoleacetate. 5-Hydroxyindoleacetaldehyde + NAD+ + H2O <=> 5-Hydroxyindoleacetate + H+ + NADH (R04903, EC 1.2.1.3). Catalysed by aldehyde dehydrogenase (NAD+): JRZ79_02965, JRZ79_09895.
